# Biosynthesis of secondary metabolites - Thermus thermophilus JL-18 (part 2 of 2)
KEGG pathway ttl01110
Organism: Thermus thermophilus JL-18 (Prokaryotes > Bacteria > Deinococcota > Thermus)
Derived from the reference map by orthology, which does not show that the pathway is active here.

## Further reactions
* Acyl-carrier protein + Malonyl-CoA <=> Malonyl-[acyl-carrier protein]. Malonyl-CoA + Acyl-carrier protein <=> CoA + Malonyl-[acyl-carrier protein] (R01626, EC 2.3.1.39). Catalysed by [acyl-carrier-protein] S-malonyltransferase: TtJL18_1664.
* Acetyl-CoA <=> Malonyl-CoA. ATP + Acetyl-CoA + HCO3- <=> ADP + Orthophosphate + Malonyl-CoA (R00742, EC 6.4.1.2). Catalysed by acetyl-CoA carboxylase, biotin carboxylase subunit: TtJL18_0937; acetyl-CoA carboxylase carboxyl transferase subunit alpha: TtJL18_0277; acetyl-CoA carboxylase carboxyl transferase subunit beta: TtJL18_0276; acetyl-CoA carboxylase biotin carboxyl carrier protein: TtJL18_0936.
* Acetate <=> Acetyl-CoA. ATP + Acetate + CoA <=> AMP + Diphosphate + Acetyl-CoA (R00235, EC 6.2.1.1). Catalysed by acetyl-CoA synthetase: TtJL18_0764, TtJL18_0798, TtJL18_0799, TtJL18_0800.
* Propanoyl-CoA + Acetyl-CoA <=> 2-Methylacetoacetyl-CoA. Propanoyl-CoA + Acetyl-CoA <=> CoA + 2-Methylacetoacetyl-CoA (R00927, EC 2.3.1.16). Catalysed by acetyl-CoA acyltransferase: TtJL18_1157, TtJL18_1380.
* cis-beta-D-Glucosyl-2-hydroxycinnamate <=> cis-2-Hydroxycinnamate. cis-beta-D-Glucosyl-2-hydroxycinnamate + H2O <=> cis-2-Hydroxycinnamate + D-Glucose (R04998, EC 3.2.1.21). Catalysed by beta-glucosidase: TtJL18_2257.
* Malonyl-CoA <=> Dodecanoyl-[acyl-carrier protein]. Malonyl-CoA + Acetyl-CoA <=> Dodecanoyl-[acyl-carrier protein] (R11671). Catalysed by 3-oxoacyl-[acyl-carrier protein] reductase: TtJL18_1301, TtJL18_1620, TtJL18_1665, TtJL18_2180; enoyl-[acyl-carrier protein] reductase I: TtJL18_0079; [acyl-carrier-protein] S-malonyltransferase: TtJL18_1664.
* L-Aspartate <=> Oxaloacetate. L-Aspartate + 2-Oxoglutarate <=> Oxaloacetate + L-Glutamate (R00355, EC 2.6.1.1). Catalysed by aspartate aminotransferase: TtJL18_1745.
* Oxaloacetate <=> Phosphoenolpyruvate. ATP + Oxaloacetate <=> ADP + Phosphoenolpyruvate + CO2 (R00341, EC 4.1.1.49). Catalysed by phosphoenolpyruvate carboxykinase (ATP): TtJL18_0112.
* Pyruvate <=> Phosphoenolpyruvate. ATP + Pyruvate + H2O <=> AMP + Phosphoenolpyruvate + Orthophosphate (R00199, EC 2.7.9.2). Catalysed by pyruvate, water dikinase: TtJL18_0544.
* Pyruvate <=> Phosphoenolpyruvate. ATP + Pyruvate <=> ADP + Phosphoenolpyruvate (R00200, EC 2.7.1.40). Catalysed by pyruvate kinase: TtJL18_0004.
* Pyruvate <=> Acetyl-CoA. Pyruvate + CoA + NAD+ <=> Acetyl-CoA + CO2 + NADH + H+ (R00209, EC 1.2.1.104). Catalysed by pyruvate dehydrogenase E1 component subunit alpha: TtJL18_1121; pyruvate dehydrogenase E1 component subunit beta: TtJL18_1122; pyruvate dehydrogenase E1 component: TtJL18_0222; dihydrolipoyl dehydrogenase: TtJL18_0102, TtJL18_0169; pyruvate dehydrogenase E2 component (dihydrolipoyllysine-residue acetyltransferase): TtJL18_0221.
* Pyruvate <=> Acetyl-CoA. 2 Reduced ferredoxin + Acetyl-CoA + CO2 + 2 H+ <=> 2 Oxidized ferredoxin + Pyruvate + CoA (R01196, EC 1.2.7.11). Catalysed by 2-oxoglutarate/2-oxoacid ferredoxin oxidoreductase subunit alpha: TtJL18_2042; 2-oxoglutarate/2-oxoacid ferredoxin oxidoreductase subunit beta: TtJL18_2043.
* 4-Coumarate <=> 4-Hydroxystyrene. 4-Coumarate <=> 4-Hydroxystyrene + CO2 (R02952, EC 4.1.1.102). Catalysed by flavin prenyltransferase: TtJL18_1999.
* L-Tyrosine <=> 3-(4-Hydroxyphenyl)pyruvate. L-Tyrosine + 2-Oxoglutarate <=> 3-(4-Hydroxyphenyl)pyruvate + L-Glutamate (R00734, EC 2.6.1.1, 2.6.1.9). Catalysed by aspartate aminotransferase: TtJL18_1745; histidinol-phosphate aminotransferase: TtJL18_1652, TtJL18_2234.
* Isopentenyl diphosphate + Geranyl diphosphate <=> 2-cis,6-trans-Farnesyl diphosphate. Geranyl diphosphate + Isopentenyl diphosphate <=> 2-cis,6-trans-Farnesyl diphosphate + Diphosphate (R08528, EC 2.5.1.68). Catalysed by short-chain Z-isoprenyl diphosphate synthase: TtJL18_1997.
* Dimethylallyl diphosphate <=> tRNA containing 6-isopentenyladenosine. Dimethylallyl diphosphate + tRNA adenine <=> Diphosphate + tRNA containing 6-isopentenyladenosine (R01122, EC 2.5.1.75). Catalysed by tRNA dimethylallyltransferase: TtJL18_1503.
* Dimethylallyl diphosphate <=> 1-Hydroxy-2-methyl-2-butenyl 4-diphosphate. Dimethylallyl diphosphate + 2 Oxidized ferredoxin + H2O <=> 1-Hydroxy-2-methyl-2-butenyl 4-diphosphate + 2 Reduced ferredoxin + 2 H+ (R08210, EC 1.17.7.4). Catalysed by 4-hydroxy-3-methylbut-2-en-1-yl diphosphate reductase: TtJL18_1719.
* Chorismate <=> 3-[(1-Carboxyvinyl)oxy]benzoate. Chorismate <=> 3-[(1-Carboxyvinyl)oxy]benzoate + H2O (R10666, EC 4.2.1.151). Catalysed by chorismate dehydratase: TtJL18_1248.
* 3-[(1-Carboxyvinyl)oxy]benzoate <=> 6-Amino-6-deoxyfutalosine. S-Adenosyl-L-methionine + 3-[(1-Carboxyvinyl)oxy]benzoate + H2O <=> 6-Amino-6-deoxyfutalosine + L-Methionine + HCO3- (R10667, EC 2.5.1.120). Catalysed by aminodeoxyfutalosine synthase: TtJL18_1247.
* Dehypoxanthine futalosine <=> Cyclic dehypoxanthine futalosine. Dehypoxanthine futalosine + S-Adenosyl-L-methionine <=> Cyclic dehypoxanthine futalosine + 5'-Deoxyadenosine + L-Methionine (R08588, EC 1.21.98.1). Catalysed by cyclic dehypoxanthinyl futalosine synthase: TtJL18_0967.
* Cyclic dehypoxanthine futalosine <=> 1,4-Dihydroxy-6-naphthoate. Cyclic dehypoxanthine futalosine <=> 1,4-Dihydroxy-6-naphthoate + Glycerone (R08589, EC 4.1.99.29). Catalysed by 5,8-dihydroxy-2-naphthoate synthase: TtJL18_0475.
* 6-Amino-6-deoxyfutalosine <=> Futalosine. 6-Amino-6-deoxyfutalosine + H2O <=> Futalosine + Ammonia (R10695, EC 3.5.4.40). Catalysed by aminodeoxyfutalosine deaminase: TtJL18_1175.
* Futalosine <=> Dehypoxanthine futalosine. Futalosine + H2O <=> Dehypoxanthine futalosine + Hypoxanthine (R08587, EC 3.2.2.26). Catalysed by futalosine hydrolase: TtJL18_1519.
* 2-Oxoglutarate <=> (R)-2-Hydroxybutane-1,2,4-tricarboxylate. Acetyl-CoA + H2O + 2-Oxoglutarate <=> (R)-2-Hydroxybutane-1,2,4-tricarboxylate + CoA (R00271, EC 2.3.3.14). Catalysed by homocitrate synthase: TtJL18_1996.
* (R)-2-Hydroxybutane-1,2,4-tricarboxylate <=> (Z)-But-1-ene-1,2,4-tricarboxylate. (R)-2-Hydroxybutane-1,2,4-tricarboxylate <=> (Z)-But-1-ene-1,2,4-tricarboxylate + H2O (R03444, EC 4.2.1.114). Catalysed by methanogen homoaconitase large subunit: TtJL18_1993; methanogen homoaconitase small subunit: TtJL18_1992.
* 2-Oxoglutarate <=> Succinyl-CoA. 2 Reduced ferredoxin + Succinyl-CoA + CO2 + 2 H+ <=> 2 Oxidized ferredoxin + 2-Oxoglutarate + CoA (R01197, EC 1.2.7.11, 1.2.7.3). Catalysed by 2-oxoglutarate/2-oxoacid ferredoxin oxidoreductase subunit alpha: TtJL18_2042; 2-oxoglutarate/2-oxoacid ferredoxin oxidoreductase subunit beta: TtJL18_2043.
* 2-Oxoglutarate <=> Succinyl-CoA. 2-Oxoglutarate + CoA + NAD+ <=> Succinyl-CoA + CO2 + NADH + H+ (R08549, EC 1.2.1.105). Catalysed by 2-oxoglutarate dehydrogenase E1 component: TtJL18_0100; dihydrolipoyl dehydrogenase: TtJL18_0102, TtJL18_0169; 2-oxoglutarate dehydrogenase E2 component (dihydrolipoamide succinyltransferase): TtJL18_0101.
* L-Glutamate <=> 2-Oxoglutarate. 2 L-Glutamate + NADP+ <=> L-Glutamine + 2-Oxoglutarate + NADPH + H+ (R00114, EC 1.4.1.13). Catalysed by glutamate synthase (NADPH) large chain: TtJL18_0578.
* L-Glutamate <=> L-Glutamyl 5-phosphate. ATP + L-Glutamate <=> ADP + L-Glutamyl 5-phosphate (R00239, EC 2.7.2.11). Catalysed by glutamate 5-kinase: TtJL18_2014.
* L-Glutamate <=> N-Acetyl-L-glutamate. Acetyl-CoA + L-Glutamate <=> CoA + N-Acetyl-L-glutamate (R00259, EC 2.3.1.1). Catalysed by amino-acid N-acetyltransferase: TtJL18_0107; glutamate N-acetyltransferase / amino-acid N-acetyltransferase: TtJL18_0859.
* N-Acetyl-L-glutamate <=> N-Acetyl-L-glutamate 5-phosphate. ATP + N-Acetyl-L-glutamate <=> ADP + N-Acetyl-L-glutamate 5-phosphate (R02649, EC 2.7.2.8). Catalysed by acetylglutamate kinase: TtJL18_2037.
* Uroporphyrinogen I <=> Coproporphyrinogen I. Uroporphyrinogen I <=> Coproporphyrinogen I + 4 CO2 (R04972, EC 4.1.1.37). Catalysed by uroporphyrinogen decarboxylase: TtJL18_1475.
* Coproporphyrinogen III <=> Coproporphyrin III. Coproporphyrinogen III + 3 Oxygen <=> Coproporphyrin III + 3 Hydrogen peroxide (R04178, EC 1.3.3.15). Catalysed by protoporphyrinogen/coproporphyrinogen III oxidase: TtJL18_1477.
* Protoporphyrin <=> Magnesium protoporphyrin. ATP + Protoporphyrin + Magnesium cation + H2O <=> ADP + Orthophosphate + Magnesium protoporphyrin + 2 H+ (R03877, EC 6.6.1.1). Catalysed by magnesium chelatase subunit I: TtJL18_1435.
* Heme <=> Heme O. Heme + H2O + trans,trans-Farnesyl diphosphate <=> Heme O + Diphosphate (R07411, EC 2.5.1.141). Catalysed by heme o synthase: TtJL18_0074.
* 3-Phospho-D-glycerate <=> 3-Phospho-D-glyceroyl phosphate. ATP + 3-Phospho-D-glycerate <=> ADP + 3-Phospho-D-glyceroyl phosphate (R01512, EC 2.7.2.3). Catalysed by phosphoglycerate kinase: TtJL18_1141.
* 3-Phospho-D-glycerate <=> 3-Phosphonooxypyruvate. 3-Phospho-D-glycerate + NAD+ <=> 3-Phosphonooxypyruvate + NADH + H+ (R01513, EC 1.1.1.95). Catalysed by D-3-phosphoglycerate dehydrogenase / 2-oxoglutarate reductase: TtJL18_1105.
* L-Serine <=> Pyruvate. L-Serine <=> Pyruvate + Ammonia (R00220, EC 4.3.1.17). Catalysed by L-serine dehydratase: TtJL18_1030, TtJL18_1309.
* L-Serine <=> O-Phospho-L-serine. O-Phospho-L-serine + H2O <=> L-Serine + Orthophosphate (R00582, EC 3.1.3.3). Catalysed by phosphoserine phosphatase: TtJL18_0097.
* L-Cystathionine <=> L-Homocysteine. L-Cystathionine + H2O <=> L-Homocysteine + Ammonia + Pyruvate (R01286, EC 4.4.1.13). Catalysed by cysteine-S-conjugate beta-lyase: TtJL18_0425.
* L-Homocysteine <=> L-Methionine. 5-Methyltetrahydrofolate + L-Homocysteine <=> Tetrahydrofolate + L-Methionine (R00946, EC 2.1.1.13). Catalysed by 5-methyltetrahydrofolate--homocysteine methyltransferase: TtJL18_1453.
* 2-(2'-Methylthio)ethylmalic acid <=> 3-(2'-Methylthio)ethylmalic acid (R08620, EC 4.2.1.170). Catalysed by 3-isopropylmalate/(R)-2-methylmalate dehydratase large subunit: TtJL18_0819.
* 2-Oxo-5-methylthiopentanoic acid <=> Homomethionine. 2-Oxo-5-methylthiopentanoic acid + L-Amino acid <=> Homomethionine + 2-Oxo acid (R08622, EC 2.6.1.-). Catalysed by branched-chain amino acid aminotransferase: TtJL18_1837.
* D-Glycerate <=> 2-Phospho-D-glycerate. D-Glycerate + ATP <=> 2-Phospho-D-glycerate + ADP (R08572, EC 2.7.1.165). Catalysed by glycerate 2-kinase: TtJL18_1575.
* 2-Phospho-D-glycerate <=> Phosphoenolpyruvate. 2-Phospho-D-glycerate <=> Phosphoenolpyruvate + H2O (R00658, EC 4.2.1.11). Catalysed by enolase 1/2/3: TtJL18_0003.
* 2-Phospho-D-glycerate <=> 3-Phospho-D-glycerate (R01518, EC 5.4.2.11, 5.4.2.12). Catalysed by 2,3-bisphosphoglycerate-dependent phosphoglycerate mutase: TtJL18_0014, TtJL18_2218; 2,3-bisphosphoglycerate-independent phosphoglycerate mutase: TtJL18_1820.
* Ammonia <=> L-Glutamine. L-Glutamine + H2O <=> L-Glutamate + Ammonia (R00256, EC 3.5.1.2, 6.3.5.5). Catalysed by carbamoyl-phosphate synthase large subunit: TtJL18_1461; carbamoyl-phosphate synthase small subunit: TtJL18_0110; phosphoribosylformylglycinamidine synthase subunit PurQ / glutaminase: TtJL18_0525.
* L-Proline <=> (S)-1-Pyrroline-5-carboxylate. L-Proline + NAD+ <=> (S)-1-Pyrroline-5-carboxylate + NADH + H+ (R01248, EC 1.5.1.2). Catalysed by pyrroline-5-carboxylate reductase: TtJL18_1195.
* L-Proline <=> (S)-1-Pyrroline-5-carboxylate. L-Proline + NADP+ <=> (S)-1-Pyrroline-5-carboxylate + NADPH + H+ (R01251, EC 1.5.1.2). Catalysed by pyrroline-5-carboxylate reductase: TtJL18_1195.
* L-Proline <=> (S)-1-Pyrroline-5-carboxylate. L-Proline + Quinone <=> (S)-1-Pyrroline-5-carboxylate + Hydroquinone (R01253, EC 1.5.5.2). Catalysed by proline dehydrogenase: TtJL18_0466.
* ATP + Glycerol <=> ADP + sn-Glycerol 3-phosphate (R00847, EC 2.7.1.30). Catalysed by glycerol kinase: TtJL18_2064.
* Phosphatidylserine <=> Phosphatidylethanolamine. Phosphatidylserine <=> Phosphatidylethanolamine + CO2 (R02055, EC 4.1.1.65). Catalysed by phosphatidylserine decarboxylase: TtJL18_0879.
* Phosphatidate <=> CDP-diacylglycerol. CTP + Phosphatidate <=> Diphosphate + CDP-diacylglycerol (R01799, EC 2.7.7.41). Catalysed by phosphatidate cytidylyltransferase: TtJL18_1190.
* Phosphatidate <=> 1-Acyl-sn-glycerol 3-phosphate. Phosphatidate + CoA <=> 1-Acyl-sn-glycerol 3-phosphate + Acyl-CoA (R02241, EC 2.3.1.51). Catalysed by 1-acyl-sn-glycerol-3-phosphate acyltransferase: TtJL18_0701, TtJL18_2268.
* 1,2-Diacyl-sn-glycerol <=> Phosphatidate. ATP + 1,2-Diacyl-sn-glycerol <=> ADP + Phosphatidate (R02240, EC 2.7.1.107). Catalysed by diacylglycerol kinase (ATP): TtJL18_1015.
* ADP <=> ATP. ATP + NDP <=> ADP + Nucleoside triphosphate (R00331, EC 2.7.4.6). Catalysed by nucleoside-diphosphate kinase: TtJL18_0225.
* L-Glutamate 5-semialdehyde <=> L-Glutamyl 5-phosphate. L-Glutamate 5-semialdehyde + Orthophosphate + NADP+ <=> L-Glutamyl 5-phosphate + NADPH + H+ (R03313, EC 1.2.1.41). Catalysed by glutamate-5-semialdehyde dehydrogenase: TtJL18_2015.
* N-Acetyl-L-glutamate 5-semialdehyde <=> N-Acetyl-L-glutamate 5-phosphate. N-Acetyl-L-glutamate 5-semialdehyde + Orthophosphate + NADP+ <=> N-Acetyl-L-glutamate 5-phosphate + NADPH + H+ (R03443, EC 1.2.1.38). Catalysed by N-acetyl-gamma-glutamyl-phosphate reductase: TtJL18_0858.
* S-Adenosylmethioninamine + Putrescine <=> Spermidine. S-Adenosylmethioninamine + Putrescine <=> 5'-Methylthioadenosine + Spermidine (R01920, EC 2.5.1.16). Catalysed by spermidine synthase: TtJL18_1224.
* sn-Glycerol 3-phosphate <=> Glycerone phosphate. sn-Glycerol 3-phosphate + NAD+ <=> Glycerone phosphate + NADH + H+ (R00842, EC 1.1.1.94). Catalysed by glycerol-3-phosphate dehydrogenase (NAD(P)+): TtJL18_0305.
* sn-Glycerol 3-phosphate <=> Glycerone phosphate. sn-Glycerol 3-phosphate + NADP+ <=> Glycerone phosphate + NADPH + H+ (R00844, EC 1.1.1.94). Catalysed by glycerol-3-phosphate dehydrogenase (NAD(P)+): TtJL18_0305.
* sn-Glycerol 3-phosphate <=> Glycerone phosphate. sn-Glycerol 3-phosphate + FAD <=> Glycerone phosphate + FADH2 (R00848, EC 1.1.5.3). Catalysed by glycerol-3-phosphate dehydrogenase: TtJL18_2065.
* sn-Glycerol 3-phosphate <=> 1-Acyl-sn-glycerol 3-phosphate. Acyl phosphate + sn-Glycerol 3-phosphate <=> 1-Acyl-sn-glycerol 3-phosphate + Orthophosphate (R12241, EC 2.3.1.275). Catalysed by acyl phosphate:glycerol-3-phosphate acyltransferase: TtJL18_0852, TtJL18_1133.
* D-Ribulose 5-phosphate <=> D-Xylulose 5-phosphate (R01529, EC 5.1.3.1). Catalysed by ribulose-phosphate 3-epimerase: TtJL18_1809.
* 2-Polyprenyl-6-methoxy-1,4-benzoquinone <=> 2-Polyprenyl-3-methyl-6-methoxy-1,4-benzoquinone. 2-Polyprenyl-6-methoxy-1,4-benzoquinone + S-Adenosyl-L-methionine <=> 2-Polyprenyl-3-methyl-6-methoxy-1,4-benzoquinone + S-Adenosyl-L-homocysteine (R08774). Catalysed by demethylmenaquinone methyltransferase / 2-methoxy-6-polyprenyl-1,4-benzoquinol methylase: TtJL18_1948.
* D-Fructose 6-phosphate <=> D-Fructose 1,6-bisphosphate. ATP + D-Fructose 6-phosphate <=> ADP + D-Fructose 1,6-bisphosphate (R00756, EC 2.7.1.11). Catalysed by 6-phosphofructokinase 1: TtJL18_2048.
* D-Fructose 1,6-bisphosphate <=> Glycerone phosphate + D-Glyceraldehyde 3-phosphate (R01068, EC 4.1.2.13). Catalysed by fructose 1,6-bisphosphate aldolase/phosphatase: TtJL18_1069; fructose-bisphosphate aldolase, class II: TtJL18_0271.
* D-Glyceraldehyde 3-phosphate <=> Glycerone phosphate (R01015, EC 5.3.1.1). Catalysed by triosephosphate isomerase (TIM): TtJL18_1110.
* D-Glyceraldehyde 3-phosphate <=> 3-Phospho-D-glyceroyl phosphate. D-Glyceraldehyde 3-phosphate + Orthophosphate + NAD+ <=> 3-Phospho-D-glyceroyl phosphate + NADH + H+ (R01061, EC 1.2.1.12). Catalysed by glyceraldehyde 3-phosphate dehydrogenase (phosphorylating): TtJL18_1142.
* D-Glyceraldehyde 3-phosphate + D-Fructose 6-phosphate <=> D-Erythrose 4-phosphate + D-Xylulose 5-phosphate. D-Fructose 6-phosphate + D-Glyceraldehyde 3-phosphate <=> D-Erythrose 4-phosphate + D-Xylulose 5-phosphate (R01067, EC 2.2.1.1). Catalysed by transketolase: TtJL18_1811.
* D-Glyceraldehyde 3-phosphate + Sedoheptulose 7-phosphate <=> D-Xylulose 5-phosphate + D-Ribose 5-phosphate. Sedoheptulose 7-phosphate + D-Glyceraldehyde 3-phosphate <=> D-Ribose 5-phosphate + D-Xylulose 5-phosphate (R01641, EC 2.2.1.1). Catalysed by transketolase: TtJL18_1811.
* D-Ribose 5-phosphate <=> 5-Phospho-alpha-D-ribose 1-diphosphate. ATP + D-Ribose 5-phosphate <=> AMP + 5-Phospho-alpha-D-ribose 1-diphosphate (R01049, EC 2.7.6.1). Catalysed by ribose-phosphate pyrophosphokinase: TtJL18_0408, TtJL18_0496.
* D-Ribose 5-phosphate <=> D-Ribulose 5-phosphate (R01056, EC 5.3.1.6). Catalysed by ribose 5-phosphate isomerase A: TtJL18_0751.
* D-Glyceraldehyde 3-phosphate + Sedoheptulose 7-phosphate <=> D-Erythrose 4-phosphate + D-Fructose 6-phosphate. Sedoheptulose 7-phosphate + D-Glyceraldehyde 3-phosphate <=> D-Erythrose 4-phosphate + D-Fructose 6-phosphate (R08575, EC 2.2.1.2). Catalysed by transaldolase: TtJL18_0994.
* D-Fructose 6-phosphate <=> D-Fructose 1,6-bisphosphate. D-Fructose 1,6-bisphosphate + H2O <=> D-Fructose 6-phosphate + Orthophosphate (R00762, EC 3.1.3.11). Catalysed by fructose 1,6-bisphosphate aldolase/phosphatase: TtJL18_1069; fructose-1,6-bisphosphatase II: TtJL18_0601.
* L-2-Aminoadipate <=> 2-Oxoadipate. L-2-Aminoadipate + 2-Oxoglutarate <=> 2-Oxoadipate + L-Glutamate (R01939, EC 2.6.1.39). Catalysed by 2-aminoadipate transaminase: TtJL18_1669.
* 2-Oxoadipate <=> Glutaryl-CoA. 2-Oxoadipate + CoA + NAD+ <=> Glutaryl-CoA + CO2 + NADH + H+ (R01933, EC 1.2.1.-). Catalysed by dihydrolipoyl dehydrogenase: TtJL18_0102, TtJL18_0169; 2-oxoglutarate dehydrogenase E2 component (dihydrolipoamide succinyltransferase): TtJL18_0101.
* Glutaryl-CoA <=> Crotonoyl-CoA. Glutaryl-CoA + Electron-transferring flavoprotein <=> Crotonoyl-CoA + Reduced electron-transferring flavoprotein + CO2 (R02488, EC 1.3.8.6). Catalysed by glutaryl-CoA dehydrogenase: TtJL18_1262.
* Indole <=> L-Tryptophan. L-Serine + Indole <=> L-Tryptophan + H2O (R00674, EC 4.2.1.20). Catalysed by tryptophan synthase alpha chain: TtJL18_0965; tryptophan synthase beta chain: TtJL18_0964.
* S-Adenosyl-L-methionine <=> S-Adenosylmethioninamine. S-Adenosyl-L-methionine + H+ <=> S-Adenosylmethioninamine + CO2 (R00178, EC 4.1.1.50). Catalysed by S-adenosylmethionine decarboxylase: TtJL18_0590, TtJL18_1223.
* L-Arginine <=> Urea + L-Ornithine. L-Arginine + H2O <=> L-Ornithine + Urea (R00551, EC 3.5.3.1). Catalysed by arginase: TtJL18_0548.
* L-Arginine <=> Agmatine. L-Arginine <=> Agmatine + CO2 (R00566, EC 4.1.1.19). Catalysed by arginine decarboxylase: TtJL18_0405.
* Agmatine <=> Putrescine. Agmatine + H2O <=> Putrescine + Urea (R01157, EC 3.5.3.11). Catalysed by agmatinase: TtJL18_0931.
* Prephenate <=> 3-(4-Hydroxyphenyl)pyruvate. Prephenate + NAD+ <=> 3-(4-Hydroxyphenyl)pyruvate + CO2 + NADH + H+ (R01728, EC 1.3.1.12). Catalysed by prephenate dehydrogenase: TtJL18_1252.
* Isocitrate <=> Oxalosuccinate. Isocitrate + NADP+ <=> Oxalosuccinate + NADPH + H+ (R01899, EC 1.1.1.42). Catalysed by isocitrate dehydrogenase: TtJL18_0507.
* Oxalosuccinate <=> 2-Oxoglutarate. Oxalosuccinate <=> 2-Oxoglutarate + CO2 (R00268, EC 1.1.1.42). Catalysed by isocitrate dehydrogenase: TtJL18_0507.
* (S)-Malate <=> Fumarate. (S)-Malate <=> Fumarate + H2O (R01082, EC 4.2.1.2). Catalysed by fumarate hydratase, class II: TtJL18_1517.
* D-Glucose 1-phosphate <=> alpha-D-Glucose 6-phosphate (R00959, EC 5.4.2.2). Catalysed by phosphoglucomutase: TtJL18_0027.
* alpha-D-Glucose 6-phosphate <=> beta-D-Glucose 6-phosphate (R02739, EC 5.3.1.9). Catalysed by glucose-6-phosphate isomerase: TtJL18_0113.
* alpha-D-Glucose 6-phosphate <=> beta-D-Fructose 6-phosphate (R02740, EC 5.3.1.9). Catalysed by glucose-6-phosphate isomerase: TtJL18_0113.
* alpha-D-Glucose 6-phosphate <=> D-Fructose 6-phosphate (R13199, EC 5.3.1.9). Catalysed by glucose-6-phosphate isomerase: TtJL18_0113.
* D-Glucose 1-phosphate <=> D-Glucose 6-phosphate (R08639, EC 5.4.2.2). Catalysed by phosphoglucomutase: TtJL18_0027.
* D-Glucose 6-phosphate <=> D-Glucose. ATP + D-Glucose <=> ADP + D-Glucose 6-phosphate (R00299, EC 2.7.1.2). Catalysed by glucokinase: TtJL18_0090.
* D-Glucose 6-phosphate <=> D-Fructose 6-phosphate (R00771, EC 5.3.1.9). Catalysed by glucose-6-phosphate isomerase: TtJL18_0113.
* 1D-myo-Inositol 3-phosphate <=> myo-Inositol. 1D-myo-Inositol 3-phosphate + H2O <=> myo-Inositol + Orthophosphate (R01187, EC 3.1.3.25). Catalysed by myo-inositol-1(or 4)-monophosphatase: TtJL18_1777.
* Starch <=> D-Glucose 1-phosphate. Starch + Orthophosphate <=> Amylose + D-Glucose 1-phosphate (R02111, EC 2.4.1.1). Catalysed by glycogen phosphorylase: TtJL18_0886; 4-alpha-glucanotransferase: TtJL18_0786.
* Starch <=> Maltose + Dextrin. Starch <=> Dextrin + Maltose (R02112, EC 3.2.1.1, 3.2.1.133). Catalysed by cyclomaltodextrinase / maltogenic alpha-amylase / neopullulanase: TtJL18_0480; maltose alpha-D-glucosyltransferase / alpha-amylase: TtJL18_1604.
* Maltodextrin <=> Maltose. Maltodextrin + H2O <=> Maltose (R11262, EC 3.2.1.1, 3.2.1.133). Catalysed by cyclomaltodextrinase / maltogenic alpha-amylase / neopullulanase: TtJL18_0480; maltose alpha-D-glucosyltransferase / alpha-amylase: TtJL18_1604.
* L-Homoserine <=> O-Succinyl-L-homoserine. Succinyl-CoA + L-Homoserine <=> CoA + O-Succinyl-L-homoserine (R01777, EC 2.3.1.46). Catalysed by homoserine O-acetyltransferase/O-succinyltransferase: TtJL18_1292.
* Succinate <=> Succinyl-CoA. ATP + Succinate + CoA <=> ADP + Orthophosphate + Succinyl-CoA (R00405, EC 6.2.1.5). Catalysed by succinyl-CoA synthetase alpha subunit: TtJL18_1539; succinyl-CoA synthetase beta subunit: TtJL18_1538.
* Succinate <=> Fumarate. Quinone + Succinate <=> Hydroquinone + Fumarate (R02164, EC 1.3.5.1). Catalysed by succinate dehydrogenase flavoprotein subunit: TtJL18_0593; succinate dehydrogenase iron-sulfur subunit: TtJL18_0594, TtJL18_2314; succinate dehydrogenase cytochrome b subunit: TtJL18_0591; succinate dehydrogenase membrane anchor subunit: TtJL18_0592.
* L-Threonine <=> Glycine. L-Threonine <=> Glycine + Acetaldehyde (R00751, EC 4.1.2.48). Catalysed by threonine aldolase: TtJL18_1298.
* Penicillin <=> 6-Aminopenicillanate. Penicillin + H2O <=> Carboxylate + 6-Aminopenicillanate (R02170, EC 3.5.1.11). Catalysed by penicillin G amidase: TtJL18_1730.
* Fe-coproporphyrin III <=> Coproporphyrin III. Fe-coproporphyrin III + 2 H+ <=> Coproporphyrin III + Fe2+ (R11329, EC 4.99.1.9). Catalysed by protoporphyrin/coproporphyrin ferrochelatase: TtJL18_1476.
* Aminofructose 6-phosphate <=> Iminoerythrose 4-phosphate. Aminofructose 6-phosphate + D-Ribose 5-phosphate <=> Iminoerythrose 4-phosphate + Sedoheptulose 7-phosphate (R06590, EC 2.2.1.1). Catalysed by transketolase: TtJL18_1811.
* AMP <=> ADP. ATP + AMP <=> 2 ADP (R00127, EC 2.7.4.3). Catalysed by adenylate kinase: TtJL18_0374.
* IMP <=> 1-(5'-Phosphoribosyl)-5-formamido-4-imidazolecarboxamide. IMP + H2O <=> 1-(5'-Phosphoribosyl)-5-formamido-4-imidazolecarboxamide (R01127, EC 3.5.4.10). Catalysed by phosphoribosylaminoimidazolecarboxamide formyltransferase / IMP cyclohydrolase: TtJL18_1129.
* IMP <=> Xanthosine 5'-phosphate. IMP + NAD+ + H2O <=> Xanthosine 5'-phosphate + NADH + H+ (R01130, EC 1.1.1.205). Catalysed by IMP dehydrogenase: TtJL18_1648.
* Xanthosine 5'-phosphate <=> Xanthine. Xanthosine 5'-phosphate + Diphosphate <=> Xanthine + 5-Phospho-alpha-D-ribose 1-diphosphate (R02142, EC 2.4.2.8). Catalysed by hypoxanthine phosphoribosyltransferase: TtJL18_0183.
* Xanthosine 5'-phosphate <=> Xanthosine. Xanthosine 5'-phosphate + H2O <=> Xanthosine + Orthophosphate (R02719, EC 3.1.3.5). Catalysed by 5'/3'-nucleotidase: TtJL18_0021, TtJL18_2243; 5'-nucleotidase / UDP-sugar diphosphatase: TtJL18_0720.
* Xanthosine <=> Xanthine. Xanthosine + Orthophosphate <=> Xanthine + alpha-D-Ribose 1-phosphate (R02297, EC 2.4.2.1). Catalysed by purine-nucleoside phosphorylase: TtJL18_1513; purine-nucleoside phosphorylase: TtJL18_0612.
* Sulfate <=> Adenylyl sulfate. ATP + Sulfate <=> Diphosphate + Adenylyl sulfate (R00529, EC 2.7.7.4). Catalysed by sulfate adenylyltransferase: TtJL18_1405.
* (S)-Lactate <=> Pyruvate. (S)-Lactate + NAD+ <=> Pyruvate + NADH + H+ (R00703, EC 1.1.1.27). Catalysed by L-lactate dehydrogenase: TtJL18_0947.
* 5-Phosphoribosylamine <=> 5-Phospho-alpha-D-ribose 1-diphosphate. 5-Phosphoribosylamine + Diphosphate + L-Glutamate <=> L-Glutamine + 5-Phospho-alpha-D-ribose 1-diphosphate + H2O (R01072, EC 2.4.2.14). Catalysed by amidophosphoribosyltransferase: TtJL18_0522.
* L-Leucine <=> 4-Methyl-2-oxopentanoate. L-Leucine + 2-Oxoglutarate <=> 4-Methyl-2-oxopentanoate + L-Glutamate (R01090, EC 2.6.1.42). Catalysed by branched-chain amino acid aminotransferase: TtJL18_1837.
* Butanoyl-CoA <=> Crotonoyl-CoA. Butanoyl-CoA + FAD <=> FADH2 + Crotonoyl-CoA (R01175, EC 1.3.8.7). Catalysed by acyl-CoA dehydrogenase: TtJL18_0913, TtJL18_2175.
* beta-D-Glucose <=> beta-D-Glucose 6-phosphate. ATP + beta-D-Glucose <=> ADP + beta-D-Glucose 6-phosphate (R01600, EC 2.7.1.2). Catalysed by glucokinase: TtJL18_0090.
* Apo-[acyl-carrier protein] <=> Acyl-carrier protein. CoA + Apo-[acyl-carrier protein] <=> Adenosine 3',5'-bisphosphate + Acyl-carrier protein (R01625, EC 2.7.8.7). Catalysed by holo-[acyl-carrier protein] synthase: TtJL18_0660.
* alpha-D-Glucose <=> alpha-D-Glucose 6-phosphate. ATP + alpha-D-Glucose <=> ADP + alpha-D-Glucose 6-phosphate (R01786, EC 2.7.1.2). Catalysed by glucokinase: TtJL18_0090.
* Homoisocitrate <=> 2-Oxoadipate. Homoisocitrate + NAD+ <=> 2-Oxoadipate + CO2 + NADH + H+ (R01934, EC 1.1.1.87). Catalysed by homoisocitrate dehydrogenase: TtJL18_0670.
* Prunasin <=> Mandelonitrile. Prunasin + H2O <=> Mandelonitrile + D-Glucose (R02558, EC 3.2.1.21). Catalysed by beta-glucosidase: TtJL18_2257.
* Prunasin <=> Amygdalin. Prunasin + D-Glucose <=> Amygdalin + H2O (R02985, EC 3.2.1.21). Catalysed by beta-glucosidase: TtJL18_2257.
* (S)-3-Hydroxybutanoyl-CoA <=> Crotonoyl-CoA. (S)-3-Hydroxybutanoyl-CoA <=> Crotonoyl-CoA + H2O (R03026, EC 4.2.1.150). Catalysed by short-chain-enoyl-CoA hydratase: TtJL18_0613.
* (S)-2-Methylbutanoyl-CoA <=> 2-Methylbut-2-enoyl-CoA. (S)-2-Methylbutanoyl-CoA + Acceptor <=> 2-Methylbut-2-enoyl-CoA + Reduced acceptor (R03172, EC 1.3.8.7). Catalysed by acyl-CoA dehydrogenase: TtJL18_0913, TtJL18_2175.
* Links (S)-2-Methylbutanoyl-CoA and CoA. (S)-2-Methylbutanoyl-CoA + Enzyme N6-(dihydrolipoyl)lysine <=> CoA + [Dihydrolipoyllysine-residue (2-methylpropanoyl)transferase] S-(2-methylbutanoyl)dihydrolipoyllysine (R03174, EC 2.3.1.168). Catalysed by 2-oxoisovalerate dehydrogenase E2 component (dihydrolipoyl transacylase): TtJL18_0170.
* 5-Phosphoribosylamine <=> 5'-Phosphoribosylglycinamide. ATP + 5-Phosphoribosylamine + Glycine <=> ADP + Orthophosphate + 5'-Phosphoribosylglycinamide (R04144, EC 6.3.4.13). Catalysed by phosphoribosylamine---glycine ligase: TtJL18_1236.
* 5'-Phosphoribosylglycinamide <=> 5'-Phosphoribosyl-N-formylglycinamide. 10-Formyltetrahydrofolate + 5'-Phosphoribosylglycinamide <=> Tetrahydrofolate + 5'-Phosphoribosyl-N-formylglycinamide (R04325, EC 2.1.2.2). Catalysed by phosphoribosylglycinamide formyltransferase 1: TtJL18_1237.
* 5'-Phosphoribosyl-N-formylglycinamide <=> 2-(Formamido)-N1-(5'-phosphoribosyl)acetamidine. ATP + 5'-Phosphoribosyl-N-formylglycinamide + L-Glutamine + H2O <=> ADP + Orthophosphate + 2-(Formamido)-N1-(5'-phosphoribosyl)acetamidine + L-Glutamate (R04463, EC 6.3.5.3). Catalysed by phosphoribosylformylglycinamidine synthase subunit PurS: TtJL18_0526; phosphoribosylformylglycinamidine synthase subunit PurQ / glutaminase: TtJL18_0525; phosphoribosylformylglycinamidine synthase subunit PurL: TtJL18_0523.
* 2-(Formamido)-N1-(5'-phosphoribosyl)acetamidine <=> Aminoimidazole ribotide. ATP + 2-(Formamido)-N1-(5'-phosphoribosyl)acetamidine <=> ADP + Orthophosphate + Aminoimidazole ribotide (R04208, EC 6.3.3.1). Catalysed by phosphoribosylformylglycinamidine cyclo-ligase: TtJL18_0015.
* Aminoimidazole ribotide <=> 5-Carboxyamino-1-(5-phospho-D-ribosyl)imidazole. ATP + Aminoimidazole ribotide + HCO3- <=> ADP + Orthophosphate + 5-Carboxyamino-1-(5-phospho-D-ribosyl)imidazole (R07404, EC 6.3.4.18). Catalysed by 5-(carboxyamino)imidazole ribonucleotide synthase: TtJL18_1563.
* 5-Carboxyamino-1-(5-phospho-D-ribosyl)imidazole <=> 1-(5-Phospho-D-ribosyl)-5-amino-4-imidazolecarboxylate (R07405, EC 5.4.99.18). Catalysed by 5-(carboxyamino)imidazole ribonucleotide mutase: TtJL18_1562.
* 1-(5-Phospho-D-ribosyl)-5-amino-4-imidazolecarboxylate <=> 1-(5'-Phosphoribosyl)-5-amino-4-(N-succinocarboxamide)-imidazole. ATP + 1-(5-Phospho-D-ribosyl)-5-amino-4-imidazolecarboxylate + L-Aspartate <=> ADP + Orthophosphate + 1-(5'-Phosphoribosyl)-5-amino-4-(N-succinocarboxamide)-imidazole (R04591, EC 6.3.2.6). Catalysed by phosphoribosylaminoimidazole-succinocarboxamide synthase: TtJL18_0527.
* 1-(5'-Phosphoribosyl)-5-amino-4-(N-succinocarboxamide)-imidazole <=> 1-(5'-Phosphoribosyl)-5-amino-4-imidazolecarboxamide. 1-(5'-Phosphoribosyl)-5-amino-4-(N-succinocarboxamide)-imidazole <=> Fumarate + 1-(5'-Phosphoribosyl)-5-amino-4-imidazolecarboxamide (R04559, EC 4.3.2.2). Catalysed by adenylosuccinate lyase: TtJL18_0530.
* 1-(5'-Phosphoribosyl)-5-amino-4-imidazolecarboxamide <=> 1-(5'-Phosphoribosyl)-5-formamido-4-imidazolecarboxamide. 10-Formyltetrahydrofolate + 1-(5'-Phosphoribosyl)-5-amino-4-imidazolecarboxamide <=> Tetrahydrofolate + 1-(5'-Phosphoribosyl)-5-formamido-4-imidazolecarboxamide (R04560, EC 2.1.2.3). Catalysed by phosphoribosylaminoimidazolecarboxamide formyltransferase / IMP cyclohydrolase: TtJL18_1129.
* Homoisocitrate <=> (Z)-But-1-ene-1,2,4-tricarboxylate. Homoisocitrate <=> (Z)-But-1-ene-1,2,4-tricarboxylate + H2O (R04371, EC 4.2.1.114). Catalysed by methanogen homoaconitase large subunit: TtJL18_1993; methanogen homoaconitase small subunit: TtJL18_1992.
* 2-Octaprenyl-6-methoxy-1,4-benzoquinone <=> 2-Octaprenyl-3-methyl-6-methoxy-1,4-benzoquinone. 2-Octaprenyl-6-methoxy-1,4-benzoquinone + S-Adenosyl-L-methionine <=> 2-Octaprenyl-3-methyl-6-methoxy-1,4-benzoquinone + S-Adenosyl-L-homocysteine (R04990). Catalysed by demethylmenaquinone methyltransferase / 2-methoxy-6-polyprenyl-1,4-benzoquinol methylase: TtJL18_1948.
* D-Fructose <=> D-Fructose 6-phosphate. ATP + D-Fructose <=> ADP + D-Fructose 6-phosphate (R00760, EC 2.7.1.4). Catalysed by fructokinase: TtJL18_1054.
* Sucrose <=> D-Fructose. Sucrose + H2O <=> D-Fructose + D-Glucose (R00801, EC 3.2.1.20). Catalysed by alpha-glucosidase: TtJL18_0399, TtJL18_1598.
* UDP-glucose <=> alpha,alpha'-Trehalose 6-phosphate. UDP-glucose + alpha-D-Glucose 6-phosphate <=> UDP + alpha,alpha'-Trehalose 6-phosphate (R02737, EC 2.4.1.15). Catalysed by trehalose 6-phosphate synthase/phosphatase: TtJL18_1602.
* alpha,alpha'-Trehalose 6-phosphate <=> alpha,alpha-Trehalose. alpha,alpha'-Trehalose 6-phosphate + H2O <=> alpha,alpha-Trehalose + Orthophosphate (R02778, EC 3.1.3.12). Catalysed by trehalose 6-phosphate phosphatase: TtJL18_1603; trehalose 6-phosphate synthase/phosphatase: TtJL18_1602.
* (S)-3-Methyl-2-oxopentanoic acid + Enzyme N6-(lipoyl)lysine <=> [Dihydrolipoyllysine-residue (2-methylpropanoyl)transferase] S-(2-methylbutanoyl)dihydrolipoyllysine + CO2 (R04225, EC 1.2.4.4). Catalysed by 2-oxoisovalerate dehydrogenase E1 component subunit alpha: TtJL18_0174; 2-oxoisovalerate dehydrogenase E1 component subunit beta: TtJL18_0173.
* Prephytoene diphosphate <=> all-trans-Phytoene + Diphosphate (R07270, EC 2.5.1.32). Catalysed by 15-cis-phytoene synthase: TtJL18_2263.
* Enzyme N6-(dihydrolipoyl)lysine + NAD+ <=> Enzyme N6-(lipoyl)lysine + NADH + H+ (R07618, EC 1.8.1.4). Catalysed by dihydrolipoyl dehydrogenase: TtJL18_0102, TtJL18_0169.

## Other genes on the map
* TtJL18_0298: fatty acid/phospholipid synthesis protein PlsX [K03621; EC 2.3.1.274]
* TtJL18_1987: acetylglutamate kinase [K05828; EC 2.7.2.17, 2.7.2.19]
* TtJL18_1988: N-acetyl-gamma-glutamyl-phosphate reductase, common form [K05829; EC 1.2.1.103, 1.2.1.106]
* TtJL18_0289: acetylornithine/succinylornithine aminotransferase [K05830; EC 2.6.1.118, 2.6.1.124]

## Modules complete in this genome
* Valine/isoleucine biosynthesis, pyruvate => valine / 2-oxobutanoate => isoleucine (M00019)
* Tryptophan biosynthesis, chorismate => tryptophan (M00023)
* C10-C20 isoprenoid biosynthesis, bacteria (M00364)
* Histidine biosynthesis, PRPP => histidine (M00026)
* Glyoxylate cycle (M00012)
* Threonine biosynthesis, aspartate => homoserine => threonine (M00018)
* C5 isoprenoid biosynthesis, non-mevalonate pathway (M00096)
* Lycopene biosynthesis, geranylgeranyl-PP => lycopene (M00097)
* Leucine biosynthesis, 2-oxoisovalerate => 2-oxoisocaproate (M00432)
* Zeaxanthin biosynthesis, lycopene => beta-carotene => zeaxanthin (M01045)

## Related pathways
* Glycolysis / Gluconeogenesis; Citrate cycle (TCA cycle); Pentose phosphate pathway; Ubiquinone and other terpenoid-quinone biosynthesis; Arginine biosynthesis; Purine metabolism; Alanine, aspartate and glutamate metabolism; Glycine, serine and threonine metabolism; Monobactam biosynthesis; Cysteine and methionine metabolism; Valine, leucine and isoleucine degradation; Valine, leucine and isoleucine biosynthesis; Lysine biosynthesis; Carbapenem biosynthesis; Histidine metabolism; Tryptophan metabolism; Phenylalanine, tyrosine and tryptophan biosynthesis; Novobiocin biosynthesis; Cyanoamino acid metabolism; Starch and sucrose metabolism; Streptomycin biosynthesis; Glycerophospholipid metabolism; alpha-Linolenic acid metabolism; Glyoxylate and dicarboxylate metabolism; Butanoate metabolism; Riboflavin metabolism; Pantothenate and CoA biosynthesis; Porphyrin metabolism; Terpenoid backbone biosynthesis; Carotenoid biosynthesis; Biosynthesis of various plant secondary metabolites
